A KEGG organism pathway
Organism: Mycobacterium tuberculosis H37Ra (Prokaryotes > Bacteria > Actinomycetota > Mycobacterium)
Genes are placed on KEGG's reference pathway by orthology. The organism may not use every step.

Reaction sequence 1 (genes listed for only part of it):
1. Chorismate <=> Isochorismate (R01717, EC 5.4.4.2). Catalysed by isochorismate synthase: entC (MRA_3254).
2. Isochorismate => 2-Succinyl-5-enolpyruvyl-6-hydroxy-3-cyclohexene-1-carboxylate. Isochorismate + 2-Oxoglutarate <=> 2-Succinyl-5-enolpyruvyl-6-hydroxy-3-cyclohexene-1-carboxylate + CO2 (R08165, EC 2.2.1.9). Catalysed by 2-succinyl-5-enolpyruvyl-6-hydroxy-3-cyclohexene-1-carboxylate synthase: menD (MRA_0562).
3. 2-Succinyl-5-enolpyruvyl-6-hydroxy-3-cyclohexene-1-carboxylate => (1R,6R)-6-Hydroxy-2-succinylcyclohexa-2,4-diene-1-carboxylate. Reaction R08166. No gene is listed for this step.
4. (1R,6R)-6-Hydroxy-2-succinylcyclohexa-2,4-diene-1-carboxylate => 2-Succinylbenzoate. 2-Succinylbenzoate + H2O <=> (1R,6R)-6-Hydroxy-2-succinylcyclohexa-2,4-diene-1-carboxylate (R04031, EC 4.2.1.113). Catalysed by o-succinylbenzoate synthase: menC (MRA_0560).
5. 2-Succinylbenzoate => 2-Succinylbenzoyl-CoA. ATP + 2-Succinylbenzoate + CoA <=> AMP + Diphosphate + 2-Succinylbenzoyl-CoA (R04030, EC 6.2.1.26). Catalysed by o-succinylbenzoate---CoA ligase: menE (MRA_0549).
6. 2-Succinylbenzoyl-CoA <=> 1,4-Dihydroxy-2-naphthoyl-CoA. 2-Succinylbenzoyl-CoA <=> 1,4-Dihydroxy-2-naphthoyl-CoA + H2O (R07263, EC 4.1.3.36). Catalysed by naphthoate synthase: menB (MRA_0555).
7. 1,4-Dihydroxy-2-naphthoyl-CoA => 1,4-Dihydroxy-2-naphthoate. 1,4-Dihydroxy-2-naphthoyl-CoA + H2O <=> 1,4-Dihydroxy-2-naphthoate + CoA (R07262, EC 3.1.2.28). Catalysed by 1,4-dihydroxy-2-naphthoyl-CoA hydrolase: MRA_1858.
8. 1,4-Dihydroxy-2-naphthoate + all-trans-Polyprenyl diphosphate => Demethylmenaquinol. all-trans-Polyprenyl diphosphate + 1,4-Dihydroxy-2-naphthoate <=> Demethylmenaquinol + Diphosphate + CO2 (R10757, EC 2.5.1.74). Catalysed by 1,4-dihydroxy-2-naphthoate polyprenyltransferase: menA (MRA_0541).
9. Demethylmenaquinol => Menaquinol. Demethylmenaquinol + S-Adenosyl-L-methionine <=> Menaquinol + S-Adenosyl-L-homocysteine (R09736, EC 2.1.1.163). Catalysed by demethylmenaquinone methyltransferase / 2-methoxy-6-polyprenyl-1,4-benzoquinol methylase: menH (MRA_0565).

Further reactions:
2-Methoxy-6-all-trans-polyprenyl-1,4-benzoquinol => 5-Methoxy-2-methyl-3-(all-trans-polyprenyl)benzene-1,4-diol. S-Adenosyl-L-methionine + 2-Methoxy-6-all-trans-polyprenyl-1,4-benzoquinol <=> S-Adenosyl-L-homocysteine + 5-Methoxy-2-methyl-3-(all-trans-polyprenyl)benzene-1,4-diol (R09737, EC 2.1.1.201). Catalysed by demethylmenaquinone methyltransferase / 2-methoxy-6-polyprenyl-1,4-benzoquinol methylase: menH.
Chorismate <=> 4-Hydroxybenzoate. 4-Hydroxybenzoate + Pyruvate <=> Chorismate (R01302, EC 4.1.3.40). Catalysed by chorismate lyase: MRA_2976.
2-Polyprenyl-6-methoxy-1,4-benzoquinone + S-Adenosyl-L-methionine <=> 2-Polyprenyl-3-methyl-6-methoxy-1,4-benzoquinone + S-Adenosyl-L-homocysteine (R08774). Catalysed by demethylmenaquinone methyltransferase / 2-methoxy-6-polyprenyl-1,4-benzoquinol methylase: menH.

Name of this pathway: Ubiquinone and other terpenoid-quinone biosynthesis - Mycobacterium tuberculosis H37Ra
KEGG pathway mra00130
Class: Metabolism > Metabolism of cofactors and vitamins
